One subsystem of iPfu, Genome-scale metabolic model of Pyrococcus furiosus Strain DSM 3638 (zhanglab/GEM-iPfu), a genome-scale metabolic model of an organism or community that the file does not name: 9 reactions and 8 genes.

reaction | equation | compartment | EC | gene rule | PMID
2-Phosphoglycerate kinase (2PGK) | ATP + 2-Phospho-D-glycerate (2PG) → ADP + 2,3-Bisphospho-D-glycerate | cytosol | 2.7.2.- | PF0078 | 8159166
Cyclic 2,3-diphosphoglycerate synthetase (cDPGS) | ATP + 2,3-Bisphospho-D-glycerate ⇌ ADP + Phosphate + Cyclic 2,3-bisphospho-D-glycerate (cDPG) | cytosol | - | PF0079 | 8320225
Mannosyl-3-phosphoglycerate synthase (MPGS) | GDP-D-mannose + 3-Phospho-D-glycerate (3PG) ⇌ GDP + 2-(alpha-D-Mannosyl)-3-phosphoglycerate | cytosol | 2.4.1.217 | PF0591 | 11562374
Mannosyl-3-phosphoglycerate phosphatase (MPGP) | H2O + 2-(alpha-D-Mannosyl)-3-phosphoglycerate ⇌ Phosphate + Proton (H+) + Mannosylglycerate (MG) | cytosol | 3.1.3.70 | PF0590 | 11562374
diphthine:ammonia ligase (AMP-forming) | ATP + Ammonia + Proton (H+) + Peptide diphthine ⇌ Diphosphate + AMP + Peptide diphthamide | cytosol | 6.3.1.14 | PF0828 | -
Inositol-1-phosphate synthase (IPS) | D-Glucose 6-phosphate (G6P) ⇌ 1D-myo-Inositol 3-phosphate (L-myo-Inositol 1-phosphate) | cytosol | 5.5.1.4 | PF1616 | 26005095
CTP inositol-1-phosphate cytidylyltransferase (IPCT) | CTP + 1D-myo-Inositol 3-phosphate (L-myo-Inositol 1-phosphate) ⇌ Diphosphate + CDP-1L-myo-inositol | cytosol | 2.7.7.74 | PF1058 | 17526717
CDP-inositol:inositol-1-phosphate transferase (PIPS) | 1D-myo-Inositol 3-phosphate (L-myo-Inositol 1-phosphate) + CDP-1L-myo-inositol ⇌ CMP + Bis(1L-myo-inositol)-3,1'-phosphate 1-phosphate | cytosol | 2.7.8.34 | PF1058 | 17526717
Inositol-1-monophosphatase (IMP) | H2O + Bis(1L-myo-inositol)-3,1'-phosphate 1-phosphate → Phosphate + Proton (H+) + L,L-di-myo-inositol 1,3'-phosphate (DIP) | cytosol | - | PF2014 | 26005095, 22026421

Subsystem: "Biosynthesis of compatible solute"